Path2Models BMID000000140554: Glycosphingolipid biosynthesis - ganglio series
Organism: Vibrio fischeri (strain MJ11)
2 reactions and 2 genes.
The model assigns no subsystems; reactions are grouped by the KEGG pathway of their KEGG reaction, so a group may be only a fragment of its pathway. Arrows are two-way because the pipeline did not curate directions.

1. (N-Acetylneuraminyl)-galactosylglucosylceramide N-acetylgalactosaminyltransferase (MNXR56880_i), EC 2.4.1.165, 2.4.1.92
   H(+) + UDP + beta-D-GalNAc-(1->4)-[alpha-Neu5Ac-(2->3)]-beta-D-Gal-(1->4)-beta-D-Glc-(1<->1')-Cer <=> UDP-N-acetyl-alpha-D-galactosamine + alpha-N-acetylneuraminyl-(2->3)-alpha-D-galactosyl-(1->4)-beta-D-glucosyl-(1<->1)-ceramide  (intracellular)
   Genes: VFMJ11_2254 or VFMJ11_A1128
   KEGG R04584, R04615

2. N-Acetyl-D-galactosaminyl-(N-acetylneuraminyl)-D-galactosyl-D- glucosylceramide N-acetylhexosaminohydrolase (MNXR59672_i), EC 3.2.1.52
   H2O + beta-D-GalNAc-(1->4)-[alpha-Neu5Ac-(2->3)]-beta-D-Gal-(1->4)-beta-D-Glc-(1<->1')-Cer <=> N-acetyl-D-galactosamine + alpha-N-acetylneuraminyl-(2->3)-alpha-D-galactosyl-(1->4)-beta-D-glucosyl-(1<->1)-ceramide  (intracellular)
   Genes: VFMJ11_2254 or VFMJ11_A1128
   KEGG R04586, R06004

Genes: VFMJ11_2254, VFMJ11_A1128